One subsystem of Lactobacillus plantarum strain DSM 20246 (Tjmoutinho/Lactobacillus), a genome-scale metabolic model of Lactiplantibacillus plantarum: 9 reactions and 12 genes.
The model file names no subsystems; reactions are grouped by the subsystem or pathway that their identifiers have in BiGG, VMH, KEGG or MetaCyc, so a group may be only a fragment of its pathway.

1. ATP:(R)-mevalonate 5-phosphotransferase, EC 2.7.1.36
   ATP + Mevalonic acid <=> ADP + H+ + 5-phosphomevalonate  (cytosol)
   Genes: 1590_._346_._peg_._263 or (1590_._346_._peg_._2368 or 1590_._346_._peg_._913)

2. ATP:(R)-5-phosphomevalonate phosphotransferase, EC 2.7.4.2
   ATP + H+ + 5-phosphomevalonate <=> ADP + 5-diphosphomevalonate  (cytosol)
   Genes: 1590_._346_._peg_._261

3. ATP:(R)-5-diphosphomevalonate carboxy-lyase (adding ATP; isopentenyl-diphosphate-forming), EC 4.1.1.33
   ATP + 5-diphosphomevalonate => ADP + Phosphate + CO2 + Isopentenyldiphosphate  (cytosol)
   Genes: 1590_._346_._peg_._262

4. trans,trans-Farnesyl-diphosphate:isopentenyl-diphosphate farnesyltranstransferase, EC 2.5.1.29
   Isopentenyldiphosphate + Farnesyldiphosphate => PPi + H+ + Geranylgeranyl diphosphate  (cytosol)
   Genes: (1590_._346_._peg_._1506 or 1590_._346_._peg_._1568) or 1590_._346_._peg_._1507

5. Isopentenyl-diphosphate delta3-delta2-isomerase, EC 5.3.3.2
   Isopentenyldiphosphate <=> DMAPP  (cytosol)
   Genes: 1590_._346_._peg_._260

6. Dimethylallyl-diphosphate:isopentenyl-diphosphate, EC 2.5.1.1
   Isopentenyldiphosphate + DMAPP => PPi + H+ + Geranyldiphosphate  (cytosol)
   Genes: 1590_._346_._peg_._140

7. Geranyl-diphosphate:isopentenyl-diphosphate geranyltrans-transferase, EC 2.5.1.10
   Isopentenyldiphosphate + Geranyldiphosphate => PPi + H+ + Farnesyldiphosphate  (cytosol)
   Genes: 1590_._346_._peg_._140 or 1590_._346_._peg_._140

8. Undecaprenyl diphosphate synthase, EC 2.5.1.31
   8 Isopentenyldiphosphate + Farnesyldiphosphate <=> 8 PPi + 8 H+ + Bactoprenyl diphosphate  (cytosol)
   Genes: 1590_._346_._peg_._538

9. (R)-Mevalonate:NAD+ oxidoreductase (CoA-acetylating), EC 1.1.1.88
   2 NAD + CoA + Mevalonic acid <=> 2 NADH + 2 H+ + HMG-CoA  (cytosol)
   Genes: 1590_._346_._peg_._689

Genes: 1590_._346_._peg_._1506, 1590_._346_._peg_._1568, 1590_._346_._peg_._1507, 1590_._346_._peg_._260, 1590_._346_._peg_._262, 1590_._346_._peg_._263, 1590_._346_._peg_._2368, 1590_._346_._peg_._913, 1590_._346_._peg_._689, 1590_._346_._peg_._140, 1590_._346_._peg_._261, 1590_._346_._peg_._538

Subsystem: Terpenoid backbone biosynthesis